RNA polymerase - Pseudomonas sp. HS6
KEGG pathway pshs03020
Organism: Pseudomonas sp. HS6 (Prokaryotes > Bacteria > other Gammaproteobacteria > Pseudomonas)
Genes are placed on KEGG's reference pathway by orthology. The organism may not use every step.
Class: Genetic Information Processing > Transcription

## Genes
- rpoB (JJN09_29345): DNA-directed RNA polymerase subunit beta [K03043; EC 2.7.7.6]
- rpoC (JJN09_29350): DNA-directed RNA polymerase subunit beta' [K03046; EC 2.7.7.6]
- rpoA (JJN09_23045): DNA-directed RNA polymerase subunit alpha [K03040; EC 2.7.7.6]
- rpoZ (JJN09_19325): DNA-directed RNA polymerase subunit omega [K03060; EC 2.7.7.6]
